One subsystem of blankName (saracardoso/Metabolic_Models), a genome-scale metabolic model of Homo sapiens: 33 reactions and 47 genes.

1. MAR01568, EC 1.2.1.4, 1.2.1.5
   acetaldehyde + H2O + NAD+ -> acetate + 2 H+ + NADH  (cytosol)
   Genes: ALDH3B1 or ALDH3A1 or ALDH3B2 or ALDH1A3
   Evidence: PMID 11790142, 2060039, 2549038, 4387261, 8155713, 8328987 Closed in the default model.

2. MAR04087, EC 1.1.1.38, 1.1.1.39
   malate + NAD+ -> CO2 + NADH + pyruvate  (mitochondria)
   Genes: ME2 or ME3
   Evidence: PMID 15989682, 16171388, 4407365, 4778267, 7757881, 8106447 Closed in the default model.

3. MAR04143, EC 6.4.1.1
   ATP + HCO3- + pyruvate -> ADP + H+ + OAA + Pi  (mitochondria)
   Genes: PC
   Evidence: PMID 12437512, 7918683 Closed in the default model.

4. MAR04103, EC 4.1.1.32
   GTP + OAA -> CO2 + GDP + PEP  (mitochondria)
   Genes: PCK2
   Evidence: PMID 11851336, 14505680, 728402, 8325643, 8645161 Closed in the default model.

5. MAR04280, EC 1.1.1.27
   H+ + NADH + pyruvate -> L-lactate + NAD+  (mitochondria)
   Genes: LDHB or LDHA or UEVLD or LDHC or LDHAL6A or LDHAL6B
   Evidence: PMID 12042361, 17045662, 7449128, 9927705, 18253497 Closed in the default model.

6. MAR04089, EC 1.1.1.38, 1.1.1.40
   malate + NADP+ -> CO2 + NADPH + pyruvate  (cytosol)
   Genes: RWDD2A or ME1
   Evidence: PMID 15989682, 16171388, 1935931, 4407365, 4778267, 7757881, 8106447 Closed in the default model.

7. MAR08512, EC 1.1.2.4
   D-lactate + NAD+ <-> H+ + NADH + pyruvate  (cytosol)
   Genes: LDHD

8. MAR04091, EC 1.1.1.38, 1.1.1.40
   malate + NADP+ -> CO2 + NADPH + pyruvate  (mitochondria)
   Genes: ME2 or ME3
   Evidence: PMID 15989682, 16171388, 1935931, 4407365, 4778267, 7757881, 8106447 Closed in the default model.

9. MAR04093, EC 3.1.2.1
   acetyl-CoA + H2O -> acetate + CoA + H+  (cytosol)
   Genes: ACOT12
   Evidence: PMID 11322891, 12545200, 16951743, 34392, 6151837, 7696329 Closed in the default model.

10. MAR04095, EC 3.1.2.1
   acetyl-CoA + H2O -> acetate + CoA + H+  (mitochondria)
   Genes: ACOT12
   Evidence: PMID 11322891, 12545200, 16951743, 34392, 6151837, 7696329 Closed in the default model.

11. MAR04101, EC 4.1.1.32
   GTP + OAA -> CO2 + GDP + PEP  (cytosol)
   Genes: PCK1
   Evidence: PMID 11851336, 14505680, 728402, 8325643, 8645161 Closed in the default model.

12. MAR04193, EC 2.7.1.40
   CDP + H+ + PEP -> CTP + pyruvate  (cytosol)
   Genes: PKM or PKLR
   Evidence: PMID 1009117, 7154942 Closed in the default model.

13. MAR08498
   acetone + H+ + NADPH + O2 -> H2O + hydroxyacetone + NADP+  (cytosol)
   Genes: CYP2E1 Closed in the default model.

14. MAR08499
   H+ + hydroxyacetone + NADPH + O2 -> 2 H2O + methylglyoxal + NADP+  (cytosol)
   Genes: CYP2E1 Closed in the default model.

15. MAR03853, EC 4.4.1.5
   GSH + methylglyoxal -> (R)-S-lactoylglutathione  (cytosol)
   Genes: GLO1 or GLOD4

16. MAR03857, EC 3.1.2.6
   (R)-S-lactoylglutathione + H2O -> D-lactate + GSH + H+  (cytosol)
   Genes: HAGH or HAGHL

17. MAR03859, EC 1.1.2.4
   D-lactate [cytosol] + 2 ferricytochrome C [mitochondria] -> 2 ferrocytochrome C [mitochondria] + 2 H+ [cytosol] + pyruvate [cytosol]
   Genes: LDHD or CYB5D1 Closed in the default model.

18. MAR08502, EC 1.1.1.1
   (R)-S-lactoylglutathione + H+ + NADH <-> D-lactaldehyde + GSH + NAD+  (cytosol)
   Genes: ADHFE1 or ADH6 or ADH1A or ADH7 or ADH1B or ADH5 or ADH4 or ADH1C

19. MAR08504, EC 1.2.1.3
   D-lactaldehyde + H2O + NAD+ -> D-lactate + 2 H+ + NADH  (cytosol)
   Genes: ALDH3A2 or ALDH2 or ALDH1B1 or ALDH9A1 or ALDH7A1 Closed in the default model.

20. MAR08509, EC 1.1.1.21, 1.1.1.2
   D-lactaldehyde + H+ + NADPH -> NADP+ + propane-1,2-diol  (cytosol)
   Genes: AKR7A2 or AKR1B1 or AKR1A1

21. MAR08507
   NAD+ + propane-1,2-diol -> D-lactaldehyde + H+ + NADH  (cytosol)
   Genes: ADHFE1 or ADH6 or PTGR3 or ADH1A or ADH7 or ADH1B or ADH5 or ADH4 or ADH1C

22. MAR08508
   NAD+ + propane-1,2-diol -> H+ + lactaldehyde + NADH  (cytosol)
   Genes: ADHFE1 or ADH6 or PTGR3 or ADH1A or ADH7 or ADH1B or ADH5 or ADH4 or ADH1C Closed in the default model.

23. MAR03855, EC 1.1.1.21
   H+ + lactaldehyde + NADPH -> NADP+ + propane-1,2-diol  (cytosol)
   Genes: AKR1B1 or AKR1B10 Closed in the default model.

24. MAR08503, EC 1.2.1.4, 1.2.1.5
   H2O + lactaldehyde + NAD+ -> 2 H+ + L-lactate + NADH  (cytosol)
   Genes: ALDH3B1 or ALDH3A2 or ALDH3A1 or ALDH3B2 or ALDH9A1 or ALDH7A1 or ALDH1A3 Closed in the default model.

25. MAR08514, EC 1.1.2.4
   2 ferricytochrome C [mitochondria] + L-lactate [cytosol] -> 2 ferrocytochrome C [mitochondria] + 2 H+ [cytosol] + pyruvate [cytosol]
   Genes: LDHD or CYB5D1 Closed in the default model.

26. MAR03854, EC 1.1.1.21
   H+ + methylglyoxal + NADH -> lactaldehyde + NAD+  (cytosol)
   Genes: AKR1B1 or AKR1B10 Closed in the default model.

27. MAR08497, EC 1.1.1.21, 1.1.1.2
   H+ + methylglyoxal + NADPH -> hydroxyacetone + NADP+  (cytosol)
   Genes: AKR7A2 or AKR1B1 or AKR1A1

28. MAR08500, EC 1.1.1.21, 1.1.1.2
   H+ + hydroxyacetone + NADPH -> NADP+ + propane-1,2-diol  (cytosol)
   Genes: AKR7A2 or AKR1B1 or AKR1A1

29. MAR08501, EC 1.1.1.79, 1.1.1.81
   H+ + methylglyoxal + NADPH -> D-lactaldehyde + NADP+  (cytosol)
   Genes: GRHPR

30. MAR08506, EC 1.2.1.3
   H2O + lactaldehyde + NAD+ -> 2 H+ + L-lactate + NADH  (mitochondria)
   Genes: ALDH3A2 or ALDH2 or ALDH1B1 or ALDH9A1 or ALDH7A1 Closed in the default model.

31. MAR08511, EC 3.1.2.6
   (R)-S-lactoylglutathione + H2O -> D-lactate + GSH + H+  (mitochondria)
   Genes: HAGH or HAGHL

32. MAR08516
   DHAP -> methylglyoxal + Pi  (cytosol)
   Genes: AUH

33. MAR08517, EC 4.2.3.3
   GAP -> methylglyoxal + Pi  (cytosol) Closed in the default model.

Subsystem: Pyruvate metabolism